glycerophosphodiester degradation in an organism or community that the file does not name
Subsystem of filtered-Reactions.tbl (DriesClose/Validation-PaRMMoSaHN), a genome-scale metabolic model of an organism or community that the file does not name. It holds 5 reactions and 1 gene.

1. sn-Glycero-3-phosphocholine glycerophosphohydrolase (rxn00758_c0), EC 3.1.4.46
   H2O + Glycerophosphocholine -> H+ + Glycerol-3-phosphate + Choline  (cytosol)
   Genes: KMAKEL_04495

2. 1-(sn-glycero-3-phospho)-1D-myo-inositol glycerophosphohydrolase (rxn00889_c0), EC 3.1.4.46
   H2O + sn-glycero-3-Phospho-1-inositol -> H+ + Glycerol-3-phosphate + L-Inositol  (cytosol)
   Genes: KMAKEL_04495

3. sn-Glycero-3-phosphoethanolamine glycerophosphohydrolase (rxn01073_c0), EC 3.1.4.46
   H2O + Glycerophosphoethanolamine -> H+ + Glycerol-3-phosphate + Aminoethanol  (cytosol)
   Genes: KMAKEL_04495

4. Glycerophosphodiester phosphodiesterase (Glycerophosphoserine) (rxn08668_c0), EC 3.1.4.46
   H2O + Glycerophosphoserine -> H+ + L-Serine + Glycerol-3-phosphate  (cytosol)
   Genes: KMAKEL_04495

5. Glycerophosphodiester phosphodiesterase (Glycerophosphoglycerol) (rxn08669_c0), EC 3.1.4.46
   H2O + Glycerophosphoglycerol -> H+ + Glycerol-3-phosphate + Glycerol  (cytosol)
   Genes: KMAKEL_04495